Nitrogen cycle - Yoonia algicola
KEGG pathway yag01310
Organism: Yoonia algicola (Prokaryotes > Bacteria > Alphaproteobacteria > Yoonia)
The steps and any description are KEGG's general ones. This genome's genes are matched to them by orthology.
Only part of this genome's gene assignments is listed here.
Class: Pathway map

Reactions
- Nitrite => Nitric oxide. Nitric oxide + H2O + Ferricytochrome c <=> Nitrite + Ferrocytochrome c + H+ (R00783, EC 1.7.2.1). Catalysed by nitrite reductase (NO-forming): nirK (AABB28_06715).
- Nitrite => Nitric oxide. Nitric oxide + H2O + Oxidized azurin <=> Nitrite + Reduced azurin + H+ (R00785, EC 1.7.2.1). Catalysed by nitrite reductase (NO-forming): nirK.
